Aminoacyl-tRNA biosynthesis - Bacillus mycoides ATCC 6462
KEGG pathway bmyo00970
Organism: Bacillus mycoides ATCC 6462 (Prokaryotes > Bacteria > Bacilli > Bacillus)
Genes are placed on KEGG's reference pathway by orthology. The organism may not use every step.
Class: Genetic Information Processing > Translation

Reactions:
* L-Tyrosine => L-Tyrosyl-tRNA(Tyr). ATP + L-Tyrosine + tRNA(Tyr) <=> AMP + Diphosphate + L-Tyrosyl-tRNA(Tyr) (R02918, EC 6.1.1.1). Catalysed by tyrosyl-tRNA synthetase: tyrS (BG05_1381), tyrS (BG05_956).
* L-Alanine => L-Alanyl-tRNA. ATP + L-Alanine + tRNA(Ala) <=> AMP + Diphosphate + L-Alanyl-tRNA (R03038, EC 6.1.1.7). Catalysed by alanyl-tRNA synthetase: alaS (BG05_1638), BG05_2407.
* L-Arginine => L-Arginyl-tRNA(Arg). ATP + L-Arginine + tRNA(Arg) <=> AMP + Diphosphate + L-Arginyl-tRNA(Arg) (R03646, EC 6.1.1.19). Catalysed by arginyl-tRNA synthetase: argS (BG05_3827), argS (BG05_644).
* L-Aspartate => L-Aspartyl-tRNA(Asn). ATP + L-Aspartate + tRNA(Asn) <=> AMP + Diphosphate + L-Aspartyl-tRNA(Asn) (R03647, EC 6.1.1.23). Catalysed by nondiscriminating aspartyl-tRNA synthetase: aspS (BG05_3817).
* L-Asparagine => L-Asparaginyl-tRNA(Asn). ATP + L-Asparagine + tRNA(Asn) <=> AMP + Diphosphate + L-Asparaginyl-tRNA(Asn) (R03648, EC 6.1.1.22). Catalysed by asparaginyl-tRNA synthetase: asnS (BG05_1483).
* L-Asparaginyl-tRNA(Asn) => L-Aspartyl-tRNA(Asn). L-Asparaginyl-tRNA(Asn) + L-Glutamate + Orthophosphate + ADP <=> L-Aspartyl-tRNA(Asn) + L-Glutamine + ATP + H2O (R04212, EC 6.3.5.6). Catalysed by aspartyl-tRNA(Asn)/glutamyl-tRNA(Gln) amidotransferase subunit A: gatA (BG05_148); aspartyl-tRNA(Asn)/glutamyl-tRNA(Gln) amidotransferase subunit B: gatB (BG05_147); aspartyl-tRNA(Asn)/glutamyl-tRNA(Gln) amidotransferase subunit C: gatC (BG05_149).
* L-Cysteine => L-Cysteinyl-tRNA(Cys). ATP + L-Cysteine + tRNA(Cys) <=> AMP + Diphosphate + L-Cysteinyl-tRNA(Cys) (R03650, EC 6.1.1.16). Catalysed by cysteinyl-tRNA synthetase: cysS (BG05_399).
* L-Glutamate => L-Glutamyl-tRNA(Gln). ATP + L-Glutamate + tRNA(Gln) <=> AMP + Diphosphate + L-Glutamyl-tRNA(Gln) (R03651, EC 6.1.1.24). Catalysed by nondiscriminating glutamyl-tRNA synthetase: gltX (BG05_401).
* Glutaminyl-tRNA => L-Glutamyl-tRNA(Gln). Glutaminyl-tRNA + L-Glutamate + Orthophosphate + ADP <=> L-Glutamyl-tRNA(Gln) + L-Glutamine + ATP + H2O (R03905, EC 6.3.5.7). Catalysed by aspartyl-tRNA(Asn)/glutamyl-tRNA(Gln) amidotransferase subunit A: gatA; aspartyl-tRNA(Asn)/glutamyl-tRNA(Gln) amidotransferase subunit B: gatB; aspartyl-tRNA(Asn)/glutamyl-tRNA(Gln) amidotransferase subunit C: gatC.
* Glycine => Glycyl-tRNA(Gly). ATP + Glycine + tRNA(Gly) <=> AMP + Diphosphate + Glycyl-tRNA(Gly) (R03654, EC 6.1.1.14). Catalysed by glycyl-tRNA synthetase: glyS (BG05_1104).
* L-Histidine => L-Histidyl-tRNA(His). ATP + L-Histidine + tRNA(His) <=> AMP + Diphosphate + L-Histidyl-tRNA(His) (R03655, EC 6.1.1.21). Catalysed by histidyl-tRNA synthetase: hisS (BG05_1623), hisS (BG05_2688).
* L-Isoleucine => L-Isoleucyl-tRNA(Ile). ATP + L-Isoleucine + tRNA(Ile) <=> AMP + Diphosphate + L-Isoleucyl-tRNA(Ile) (R03656, EC 6.1.1.5). Catalysed by isoleucyl-tRNA synthetase: ileS (BG05_2129), ileS (BG05_3822).
* L-Leucine => L-Leucyl-tRNA. ATP + L-Leucine + tRNA(Leu) <=> AMP + Diphosphate + L-Leucyl-tRNA (R03657, EC 6.1.1.4). Catalysed by leucyl-tRNA synthetase: leuS (BG05_1297).
* L-Lysine => L-Lysyl-tRNA. ATP + L-Lysine + tRNA(Lys) <=> AMP + Diphosphate + L-Lysyl-tRNA (R03658, EC 6.1.1.6). Catalysed by lysyl-tRNA synthetase, class I: lysS (BG05_3287); lysyl-tRNA synthetase, class II: lysS (BG05_428).
* L-Methionine => L-Methionyl-tRNA. ATP + L-Methionine + tRNA(Met) <=> AMP + Diphosphate + L-Methionyl-tRNA (R03659, EC 6.1.1.10). Catalysed by methionyl-tRNA synthetase: metG (BG05_469), metG (BG05_988).
* L-Methionyl-tRNA + 10-Formyltetrahydrofolate <=> Tetrahydrofolate + N-Formylmethionyl-tRNA (R03940, EC 2.1.2.9). Catalysed by methionyl-tRNA formyltransferase: fmt (BG05_2158).
* L-Phenylalanine => L-Phenylalanyl-tRNA(Phe). ATP + L-Phenylalanine + tRNA(Phe) <=> AMP + Diphosphate + L-Phenylalanyl-tRNA(Phe) (R03660, EC 6.1.1.20). Catalysed by phenylalanyl-tRNA synthetase alpha chain: pheS (BG05_1481); phenylalanyl-tRNA synthetase beta chain: pheT (BG05_1482).
* L-Proline => L-Prolyl-tRNA(Pro). ATP + L-Proline + tRNA(Pro) <=> AMP + Diphosphate + L-Prolyl-tRNA(Pro) (R03661, EC 6.1.1.15). Catalysed by prolyl-tRNA synthetase: proS (BG05_2205), proS (BG05_71).
* L-Serine => L-Seryl-tRNA(Ser). ATP + L-Serine + tRNA(Ser) <=> AMP + Diphosphate + L-Seryl-tRNA(Ser) (R03662, EC 6.1.1.11). Catalysed by seryl-tRNA synthetase: serS (BG05_497).
* L-Threonine => L-Threonyl-tRNA(Thr). ATP + L-Threonine + tRNA(Thr) <=> AMP + Diphosphate + L-Threonyl-tRNA(Thr) (R03663, EC 6.1.1.3). Catalysed by threonyl-tRNA synthetase: thrS (BG05_1464), thrS (BG05_3673).
* L-Tryptophan => L-Tryptophanyl-tRNA(Trp). ATP + L-Tryptophan + tRNA(Trp) <=> AMP + Diphosphate + L-Tryptophanyl-tRNA(Trp) (R03664, EC 6.1.1.2). Catalysed by tryptophanyl-tRNA synthetase: trpS (BG05_2659), trpS (BG05_4717).
* L-Valine => L-Valyl-tRNA(Val). ATP + L-Valine + tRNA(Val) <=> AMP + Diphosphate + L-Valyl-tRNA(Val) (R03665, EC 6.1.1.9). Catalysed by valyl-tRNA synthetase: valS (BG05_1571).
* L-Aspartate => L-Aspartyl-tRNA(Asp). tRNA(Asp) + L-Aspartate + ATP <=> L-Aspartyl-tRNA(Asp) + Diphosphate + AMP (R05577, EC 6.1.1.12, 6.1.1.23). Catalysed by aspartyl-tRNA synthetase: aspS (BG05_1624); nondiscriminating aspartyl-tRNA synthetase: aspS.
* L-Glutamate => L-Glutamyl-tRNA(Glu). tRNA(Glu) + L-Glutamate + ATP <=> L-Glutamyl-tRNA(Glu) + Diphosphate + AMP (R05578, EC 6.1.1.24). Catalysed by nondiscriminating glutamyl-tRNA synthetase: gltX.
* L-Serine => L-Seryl-tRNA(Sec). ATP + L-Serine + tRNA(Sec) <=> AMP + Diphosphate + L-Seryl-tRNA(Sec) (R08218, EC 6.1.1.11). Catalysed by seryl-tRNA synthetase: serS.
* L-Seryl-tRNA(Sec) => L-Selenocysteinyl-tRNA(Sec). L-Seryl-tRNA(Sec) + Selenophosphoric acid <=> L-Selenocysteinyl-tRNA(Sec) + Orthophosphate (R08219, EC 2.9.1.1). Catalysed by L-seryl-tRNA(Ser) seleniumtransferase: BG05_1177.

Other genes on the map:
* BG05_5428: tRNA-Asn [K14220]
* BG05_5414: tRNA Cys [K14222]
* BG05_5417: tRNA-His [K14226]
* BG05_507: tRNA-Ile [K14227]
* BG05_5186: tRNA-Phe [K14231]
* BG05_5427: tRNA-Ser [K14233]
* BG05_5199: tRNA-Tyr [K14236]
* BG05_5419: tRNA-Tyr [K14236]
